Pathway: 2-Oxocarboxylic acid metabolism - Aspergillus fischeri
KEGG pathway nfi01210
Organism: Aspergillus fischeri (Eukaryotes > Fungi > Ascomycetes > Eurotiomycetes)
Projected from a reference pathway through KEGG orthologs, so not all of it need apply to this organism.
Class: Pathway map

[Valine/isoleucine biosynthesis, pyruvate => valine / 2-oxobutanoate => isoleucine (module M00019, complete in this genome)]
Step 1: Pyruvate => (S)-2-Acetolactate. (S)-2-Acetolactate + CO2 <=> 2 Pyruvate (R00226, EC 2.2.1.6). Catalysed by acetolactate synthase I/II/III large subunit: NFIA_041920, NFIA_066960; acetolactate synthase I/III small subunit: NFIA_109010.
Step 2: (S)-2-Acetolactate <=> 3-Hydroxy-3-methyl-2-oxobutanoic acid (R05071, EC 1.1.1.86). Catalysed by ketol-acid reductoisomerase: NFIA_062770.
Step 3: 3-Hydroxy-3-methyl-2-oxobutanoic acid => (R)-2,3-Dihydroxy-3-methylbutanoate. (R)-2,3-Dihydroxy-3-methylbutanoate + NADP+ <=> 3-Hydroxy-3-methyl-2-oxobutanoic acid + NADPH + H+ (R04440, EC 1.1.1.86). Catalysed by ketol-acid reductoisomerase: NFIA_062770.
- Alternative to steps 2-3: (S)-2-Acetolactate => (R)-2,3-Dihydroxy-3-methylbutanoate. (R)-2,3-Dihydroxy-3-methylbutanoate + NADP+ <=> (S)-2-Acetolactate + NADPH + H+ (R04439, EC 1.1.1.86). Catalysed by ketol-acid reductoisomerase: NFIA_062770.
Step 4: (R)-2,3-Dihydroxy-3-methylbutanoate => 3-Methyl-2-oxobutanoic acid. (R)-2,3-Dihydroxy-3-methylbutanoate <=> 3-Methyl-2-oxobutanoic acid + H2O (R04441, EC 4.2.1.9). Catalysed by dihydroxy-acid dehydratase: NFIA_021110, NFIA_042060, NFIA_062600, NFIA_089370.
Step 5: 3-Methyl-2-oxobutanoic acid <=> L-Valine. L-Valine + 2-Oxoglutarate <=> 3-Methyl-2-oxobutanoic acid + L-Glutamate (R01214, EC 2.6.1.42). Catalysed by branched-chain amino acid aminotransferase: NFIA_022950, NFIA_085800, NFIA_109980.
Step 6: New starting compound: 2-Oxobutanoate => (S)-2-Aceto-2-hydroxybutanoate. Pyruvate + 2-Oxobutanoate <=> (S)-2-Aceto-2-hydroxybutanoate + CO2 (R08648, EC 2.2.1.6). Catalysed by acetolactate synthase I/II/III large subunit: NFIA_041920, NFIA_066960; acetolactate synthase I/III small subunit: NFIA_109010.
Step 7: (S)-2-Aceto-2-hydroxybutanoate <=> (R)-3-Hydroxy-3-methyl-2-oxopentanoate (R05069, EC 1.1.1.86). Catalysed by ketol-acid reductoisomerase: NFIA_062770.
Step 8: (R)-3-Hydroxy-3-methyl-2-oxopentanoate => (R)-2,3-Dihydroxy-3-methylpentanoate. (R)-2,3-Dihydroxy-3-methylpentanoate + NADP+ <=> (R)-3-Hydroxy-3-methyl-2-oxopentanoate + NADPH + H+ (R05068, EC 1.1.1.86). Catalysed by ketol-acid reductoisomerase: NFIA_062770.
Step 9: (R)-2,3-Dihydroxy-3-methylpentanoate => (S)-3-Methyl-2-oxopentanoic acid. (R)-2,3-Dihydroxy-3-methylpentanoate <=> (S)-3-Methyl-2-oxopentanoic acid + H2O (R05070, EC 4.2.1.9). Catalysed by dihydroxy-acid dehydratase: NFIA_021110, NFIA_042060, NFIA_062600, NFIA_089370.
Step 10: (S)-3-Methyl-2-oxopentanoic acid <=> L-Isoleucine. L-Isoleucine + 2-Oxoglutarate <=> (S)-3-Methyl-2-oxopentanoic acid + L-Glutamate (R02199, EC 2.6.1.42). Catalysed by branched-chain amino acid aminotransferase: NFIA_022950, NFIA_085800, NFIA_109980.

[Citrate cycle, first carbon oxidation, oxaloacetate => 2-oxoglutarate (module M00010, complete in this genome)]
Step 1: Oxaloacetate + Acetyl-CoA => Citrate. Citrate + CoA <=> Acetyl-CoA + H2O + Oxaloacetate (R00351, EC 2.3.3.1, 2.3.3.5). Catalysed by citrate synthase: NFIA_037870, NFIA_050100, NFIA_090540.
Step 2: Citrate => Isocitrate. Citrate <=> cis-Aconitate + H2O (R01325, EC 4.2.1.3). Catalysed by aconitate hydratase: NFIA_058870. Then: Isocitrate <=> cis-Aconitate + H2O (R01900, EC 4.2.1.3). Catalysed by aconitate hydratase: NFIA_058870. Alternatively: Citrate <=> Isocitrate (R01324, EC 4.2.1.3). Catalysed by aconitate hydratase: NFIA_058870.
Step 3: Isocitrate => 2-Oxoglutarate. Isocitrate + NADP+ <=> Oxalosuccinate + NADPH + H+ (R01899, EC 1.1.1.42). Catalysed by isocitrate dehydrogenase: NFIA_068460. Then: Oxalosuccinate <=> 2-Oxoglutarate + CO2 (R00268, EC 1.1.1.42). Catalysed by isocitrate dehydrogenase: NFIA_068460. Alternatively: Isocitrate + NADP+ <=> 2-Oxoglutarate + CO2 + NADPH + H+ (R00267, EC 1.1.1.42). Catalysed by isocitrate dehydrogenase: NFIA_068460. Alternatively: Isocitrate + NAD+ <=> 2-Oxoglutarate + CO2 + NADH + H+ (R00709, EC 1.1.1.41). Catalysed by isocitrate dehydrogenase (NAD+): NFIA_012760, NFIA_052000.

[Ornithine biosynthesis, glutamate => ornithine (module M00028, complete in this genome)]
Step 1: L-Glutamate => N-Acetyl-L-glutamate. Acetyl-CoA + L-Glutamate <=> CoA + N-Acetyl-L-glutamate (R00259, EC 2.3.1.1). Catalysed by amino-acid N-acetyltransferase: NFIA_086740; glutamate N-acetyltransferase / amino-acid N-acetyltransferase: NFIA_079180.
Step 2: N-Acetyl-L-glutamate => N-Acetyl-L-glutamate 5-phosphate. ATP + N-Acetyl-L-glutamate <=> ADP + N-Acetyl-L-glutamate 5-phosphate (R02649, EC 2.7.2.8). Catalysed by N-acetyl-gamma-glutamyl-phosphate reductase / acetylglutamate kinase: NFIA_049240.
Step 3: N-Acetyl-L-glutamate 5-phosphate => N-Acetyl-L-glutamate 5-semialdehyde. N-Acetyl-L-glutamate 5-semialdehyde + Orthophosphate + NADP+ <=> N-Acetyl-L-glutamate 5-phosphate + NADPH + H+ (R03443, EC 1.2.1.38). Catalysed by N-acetyl-gamma-glutamyl-phosphate reductase / acetylglutamate kinase: NFIA_049240.
Step 4: N-Acetyl-L-glutamate 5-semialdehyde => N-Acetylornithine. N-Acetylornithine + 2-Oxoglutarate <=> N-Acetyl-L-glutamate 5-semialdehyde + L-Glutamate (R02283, EC 2.6.1.11). Catalysed by acetylornithine aminotransferase: NFIA_087610.
Step 5: N-Acetylornithine => L-Ornithine. N-Acetylornithine + H2O <=> Acetate + L-Ornithine (R00669, EC 3.5.1.16). Catalysed by acetylornithine deacetylase: NFIA_052450. Alternatively: N-Acetylornithine + L-Glutamate <=> L-Ornithine + N-Acetyl-L-glutamate (R02282, EC 2.3.1.35). Catalysed by glutamate N-acetyltransferase / amino-acid N-acetyltransferase: NFIA_079180.

[Lysine biosynthesis, 2-oxoglutarate => 2-oxoadipate (module M00433, complete in this genome)]
Step 1: 2-Oxoglutarate + Acetyl-CoA => (R)-2-Hydroxybutane-1,2,4-tricarboxylate. Acetyl-CoA + H2O + 2-Oxoglutarate <=> (R)-2-Hydroxybutane-1,2,4-tricarboxylate + CoA (R00271, EC 2.3.3.14). Catalysed by homocitrate synthase: NFIA_105610.
Step 2: (R)-2-Hydroxybutane-1,2,4-tricarboxylate => (Z)-But-1-ene-1,2,4-tricarboxylate. (R)-2-Hydroxybutane-1,2,4-tricarboxylate <=> (Z)-But-1-ene-1,2,4-tricarboxylate + H2O (R03444, EC 4.2.1.-). Catalysed by homoaconitase: NFIA_017880.
Step 3: (Z)-But-1-ene-1,2,4-tricarboxylate => Homoisocitrate. Homoisocitrate <=> (Z)-But-1-ene-1,2,4-tricarboxylate + H2O (R04371, EC 4.2.1.36). Catalysed by homoaconitate hydratase: NFIA_078420.
Step 4: Homoisocitrate => 2-Oxoadipate. Homoisocitrate + NAD+ <=> 2-Oxoadipate + CO2 + NADH + H+ (R01934, EC 1.1.1.87). Catalysed by homoisocitrate dehydrogenase: NFIA_053070.

[Leucine biosynthesis, 2-oxoisovalerate => 2-oxoisocaproate (module M00432, complete in this genome)]
Step 1: 3-Methyl-2-oxobutanoic acid + Acetyl-CoA => alpha-Isopropylmalate. alpha-Isopropylmalate + CoA <=> Acetyl-CoA + 3-Methyl-2-oxobutanoic acid + H2O (R01213, EC 2.3.3.13). Catalysed by 2-isopropylmalate synthase: NFIA_010410.
Step 2: alpha-Isopropylmalate => (2R,3S)-3-Isopropylmalate. alpha-Isopropylmalate <=> 2-Isopropylmaleate + H2O (R03968, EC 4.2.1.33). Catalysed by 3-isopropylmalate dehydratase: NFIA_086540. Then: (2R,3S)-3-Isopropylmalate <=> 2-Isopropylmaleate + H2O (R04001, EC 4.2.1.33). Catalysed by 3-isopropylmalate dehydratase: NFIA_086540.
Step 3: (2R,3S)-3-Isopropylmalate => 4-Methyl-2-oxopentanoate. (2R,3S)-3-Isopropylmalate + NAD+ <=> (2S)-2-Isopropyl-3-oxosuccinate + NADH + H+ (R04426, EC 1.1.1.85). Catalysed by 3-isopropylmalate dehydrogenase: NFIA_009550, NFIA_059550. Then: 4-Methyl-2-oxopentanoate + CO2 <=> (2S)-2-Isopropyl-3-oxosuccinate (R01652). Non-enzymatic.

[Further reactions]
- D-erythro-3-Methylmalate => 2-Oxobutanoate. 2-Oxobutanoate + CO2 + NADH + H+ <=> D-erythro-3-Methylmalate + NAD+ (R00994, EC 1.1.1.85). Catalysed by 3-isopropylmalate dehydrogenase: NFIA_009550, NFIA_059550.
- L-Aspartate => 4-Phospho-L-aspartate. ATP + L-Aspartate <=> ADP + 4-Phospho-L-aspartate (R00480, EC 2.7.2.4). Catalysed by aspartate kinase: NFIA_037460.
- 4-Phospho-L-aspartate => L-Aspartate 4-semialdehyde. L-Aspartate 4-semialdehyde + Orthophosphate + NADP+ <=> 4-Phospho-L-aspartate + NADPH + H+ (R02291, EC 1.2.1.11). Catalysed by aspartate-semialdehyde dehydrogenase: NFIA_070420.
- 2-Oxoglutarate <=> L-Glutamate. L-Alanine + 2-Oxoglutarate <=> Pyruvate + L-Glutamate (R00258, EC 2.6.1.2). Catalysed by alanine transaminase: NFIA_053440.
- Links 2-Oxoglutarate + L-Phenylalanine and L-Glutamate + Phenylpyruvate. L-Phenylalanine + 2-Oxoglutarate <=> Phenylpyruvate + L-Glutamate (R00694, EC 2.6.1.1, 2.6.1.5, 2.6.1.57). Catalysed by aromatic amino acid aminotransferase I / 2-aminoadipate transaminase: NFIA_088830; aspartate aminotransferase, cytoplasmic: NFIA_020570, NFIA_032250, NFIA_043390, NFIA_048770, NFIA_085130; aspartate aminotransferase, mitochondrial: NFIA_105660.
- Links 2-Oxoglutarate + L-Tyrosine and L-Glutamate + 3-(4-Hydroxyphenyl)pyruvate. L-Tyrosine + 2-Oxoglutarate <=> 3-(4-Hydroxyphenyl)pyruvate + L-Glutamate (R00734, EC 2.6.1.1, 2.6.1.5, 2.6.1.57). Catalysed by aromatic amino acid aminotransferase I / 2-aminoadipate transaminase: NFIA_088830; aspartate aminotransferase, cytoplasmic: NFIA_020570, NFIA_032250, NFIA_043390, NFIA_048770, NFIA_085130; aspartate aminotransferase, mitochondrial: NFIA_105660.
- 2-Oxoglutarate => Succinyl-CoA. 2-Oxoglutarate + CoA + NAD+ <=> Succinyl-CoA + CO2 + NADH + H+ (R08549, EC 1.2.1.105). Catalysed by 2-oxoglutarate dehydrogenase E1 component: NFIA_104560; dihydrolipoyl dehydrogenase: NFIA_034470; 2-oxoglutarate dehydrogenase E2 component (dihydrolipoamide succinyltransferase): NFIA_071820.
- Homoisocitrate => Oxaloglutarate. Homoisocitrate + NAD+ <=> Oxaloglutarate + NADH + H+ (R04862, EC 1.1.1.87). Catalysed by homoisocitrate dehydrogenase: NFIA_053070.
- Oxaloglutarate => 2-Oxoadipate. Oxaloglutarate <=> 2-Oxoadipate + CO2 (R01936, EC 1.1.1.87). Catalysed by homoisocitrate dehydrogenase: NFIA_053070.
- 2-Oxoadipate => Glutaryl-CoA. 2-Oxoadipate + CoA + NAD+ <=> Glutaryl-CoA + CO2 + NADH + H+ (R01933, EC 1.2.1.-). Catalysed by dihydrolipoyl dehydrogenase: NFIA_034470; 2-oxoglutarate dehydrogenase E2 component (dihydrolipoamide succinyltransferase): NFIA_071820.
- 2-Oxoadipate <=> L-2-Aminoadipate. L-2-Aminoadipate + 2-Oxoglutarate <=> 2-Oxoadipate + L-Glutamate (R01939, EC 2.6.1.39). Catalysed by aromatic amino acid aminotransferase I / 2-aminoadipate transaminase: NFIA_088830.
- Pyruvate => Acetyl-CoA. Pyruvate + CoA + NAD+ <=> Acetyl-CoA + CO2 + NADH + H+ (R00209, EC 1.2.1.104). Catalysed by pyruvate dehydrogenase E1 component subunit alpha: NFIA_017730, NFIA_081600; pyruvate dehydrogenase E1 component subunit beta: NFIA_006440; dihydrolipoyl dehydrogenase: NFIA_034470; pyruvate dehydrogenase E2 component (dihydrolipoyllysine-residue acetyltransferase): NFIA_026950.
- 3-Methyl-2-oxobutanoic acid => 2-Methylpropanoyl-CoA. 3-Methyl-2-oxobutanoic acid + CoA + NAD+ <=> 2-Methylpropanoyl-CoA + CO2 + NADH + H+ (R01210, EC 1.2.1.25). Catalysed by 2-oxoisovalerate dehydrogenase E1 component subunit alpha: NFIA_054480; 2-oxoisovalerate dehydrogenase E1 component subunit beta: NFIA_002400; dihydrolipoyl dehydrogenase: NFIA_034470; 2-oxoisovalerate dehydrogenase E2 component (dihydrolipoyl transacylase): NFIA_104230.
- 2-Oxobutanoate <=> (S)-2-Aminobutanoate. (S)-2-Aminobutanoate + 2-Oxoglutarate <=> 2-Oxobutanoate + L-Glutamate (R10991, EC 2.6.1.42). Catalysed by branched-chain amino acid aminotransferase: NFIA_022950, NFIA_085800, NFIA_109980.
- (S)-3-Methyl-2-oxopentanoic acid => (S)-2-Methylbutanoyl-CoA. (S)-3-Methyl-2-oxopentanoic acid + CoA + NAD+ <=> (S)-2-Methylbutanoyl-CoA + CO2 + NADH + H+ (R03171, EC 1.2.1.25). Catalysed by 2-oxoisovalerate dehydrogenase E1 component subunit alpha: NFIA_054480; 2-oxoisovalerate dehydrogenase E1 component subunit beta: NFIA_002400; dihydrolipoyl dehydrogenase: NFIA_034470; 2-oxoisovalerate dehydrogenase E2 component (dihydrolipoyl transacylase): NFIA_104230.
- Oxaloacetate <=> L-Aspartate. L-Aspartate + 2-Oxoglutarate <=> Oxaloacetate + L-Glutamate (R00355, EC 2.6.1.1). Catalysed by aspartate aminotransferase, cytoplasmic: NFIA_020570, NFIA_032250, NFIA_043390, NFIA_048770, NFIA_085130; aspartate aminotransferase, mitochondrial: NFIA_105660.
- alpha-Isopropylmalate => (2R,3S)-3-Isopropylmalate. (2R,3S)-3-Isopropylmalate <=> alpha-Isopropylmalate (R10170, EC 4.2.1.33). Catalysed by 3-isopropylmalate dehydratase: NFIA_086540.
- (2R,3S)-3-Isopropylmalate => 4-Methyl-2-oxopentanoate. (2R,3S)-3-Isopropylmalate + NAD+ <=> 4-Methyl-2-oxopentanoate + CO2 + NADH + H+ (R10052, EC 1.1.1.85). Catalysed by 3-isopropylmalate dehydrogenase: NFIA_009550, NFIA_059550.
- 4-Methyl-2-oxopentanoate <=> L-Leucine. L-Leucine + 2-Oxoglutarate <=> 4-Methyl-2-oxopentanoate + L-Glutamate (R01090, EC 2.6.1.42). Catalysed by branched-chain amino acid aminotransferase: NFIA_022950, NFIA_085800, NFIA_109980.
- 4-Methyl-2-oxopentanoate => 3-Methylbutanoyl-CoA. 4-Methyl-2-oxopentanoate + CoA + NAD+ <=> 3-Methylbutanoyl-CoA + CO2 + NADH + H+ (R01651, EC 1.2.1.25). Catalysed by 2-oxoisovalerate dehydrogenase E1 component subunit alpha: NFIA_054480; 2-oxoisovalerate dehydrogenase E1 component subunit beta: NFIA_002400; dihydrolipoyl dehydrogenase: NFIA_034470; 2-oxoisovalerate dehydrogenase E2 component (dihydrolipoyl transacylase): NFIA_104230.
- L-Alanine <=> Pyruvate. L-Alanine + Glyoxylate <=> Pyruvate + Glycine (R00369, EC 2.6.1.44). Catalysed by alanine-glyoxylate transaminase / serine-glyoxylate transaminase / serine-pyruvate transaminase: NFIA_016140.
- Links 2-Oxo-5-methylthiopentanoic acid and Homomethionine. 2-Oxo-5-methylthiopentanoic acid + L-Amino acid <=> Homomethionine + 2-Oxo acid (R08622, EC 2.6.1.-). Catalysed by branched-chain amino acid aminotransferase: NFIA_022950, NFIA_085800, NFIA_109980.
- Links 2-Oxo-6-methylthiohexanoic acid and Dihomomethionine. 2-Oxo-6-methylthiohexanoic acid + L-Amino acid <=> Dihomomethionine + 2-Oxo acid (R08626, EC 2.6.1.-). Catalysed by branched-chain amino acid aminotransferase: NFIA_022950, NFIA_085800, NFIA_109980.

[Modules complete in this genome]
- Valine/isoleucine biosynthesis, pyruvate => valine / 2-oxobutanoate => isoleucine (M00019)
- Ornithine biosynthesis, glutamate => ornithine (M00028)
- Citrate cycle, first carbon oxidation, oxaloacetate => 2-oxoglutarate (M00010)
- Citrate cycle, second carbon oxidation, 2-oxoglutarate => oxaloacetate (M00011)
- Lysine biosynthesis, 2-oxoglutarate => 2-oxoadipate (M00433)
- Leucine biosynthesis, 2-oxoisovalerate => 2-oxoisocaproate (M00432)
- Pyruvate oxidation, pyruvate => acetyl-CoA (M00307)
